Caffeine metabolism in an organism or community that the file does not name
Subsystem of rk_A_aegypti (natJimenez/eukaryo_methods), a genome-scale metabolic model of an organism or community that the file does not name. It holds 5 reactions and 16 genes.
The model file names no subsystems; reactions are grouped by the subsystem or pathway that their identifiers have in BiGG, VMH, KEGG or MetaCyc, so a group may be only a fragment of its pathway.

1. 1-methylxanthine:oxygen oxidoreductase, EC 1.17.3.2
   H2O + Oxygen + 1-Methylxanthine -> Hydrogen peroxide + 1-Methyluric acid  (system)
   Genes: XP_001662131.2 or XP_001648863.2 or XP_001654511.2 or XP_021699065.1 or XP_021699063.1 or XP_001654510.2 or XP_011493547.2 or XP_021695235.1 or XP_001654493.2 or XP_021699064.1 or XP_021699040.1 or XP_021699034.1 or XP_021694254.1 or XP_021699041.1 or XP_021699035.1
   Note: Included by getKEGGModelForOrganism (using HMMs)

2. 1,7-dimethylxanthine:oxygen oxidoreductase, EC 1.17.3.2
   H2O + Oxygen + 1,7-Dimethylxanthine <-> Hydrogen peroxide + 1,7-Dimethyluric acid  (system)
   Genes: XP_001662131.2 or XP_001648863.2 or XP_001654511.2 or XP_021699065.1 or XP_021699063.1 or XP_001654510.2 or XP_011493547.2 or XP_021695235.1 or XP_001654493.2 or XP_021699064.1 or XP_021699040.1 or XP_021699034.1 or XP_021694254.1 or XP_021699041.1 or XP_021699035.1
   Note: Included by getKEGGModelForOrganism (using HMMs)

3. 3,7-dimethylxanthine:oxygen oxidoreductase, EC 1.17.3.2
   H2O + Oxygen + Theobromine -> Hydrogen peroxide + 3,7-Dimethyluric acid  (system)
   Genes: XP_001662131.2 or XP_001648863.2 or XP_001654511.2 or XP_021699065.1 or XP_021699063.1 or XP_001654510.2 or XP_011493547.2 or XP_021695235.1 or XP_001654493.2 or XP_021699064.1 or XP_021699040.1 or XP_021699034.1 or XP_021694254.1 or XP_021699041.1 or XP_021699035.1
   Note: Included by getKEGGModelForOrganism (using HMMs)

4. 7-methylxanthine:oxygen oxidoreductase, EC 1.17.3.2
   H2O + Oxygen + 7-Methylxanthine -> Hydrogen peroxide + 7-Methyluric acid  (system)
   Genes: XP_001662131.2 or XP_001648863.2 or XP_001654511.2 or XP_021699065.1 or XP_021699063.1 or XP_001654510.2 or XP_011493547.2 or XP_021695235.1 or XP_001654493.2 or XP_021699064.1 or XP_021699040.1 or XP_021699034.1 or XP_021694254.1 or XP_021699041.1 or XP_021699035.1
   Note: Included by getKEGGModelForOrganism (using HMMs)

5. MNXR111564, EC 1.7.3.3
   2 H2O + Oxygen + 1,3,7-Trimethyluric acid <-> CO2 + Hydrogen peroxide + 3,6,8-Trimethylallantoin  (system)
   Genes: XP_001654930.1
   Note: Included by getKEGGModelForOrganism (using HMMs)

Genes: XP_001662131.2, XP_001648863.2, XP_001654511.2, XP_021699065.1, XP_021699063.1, XP_001654510.2, XP_011493547.2, XP_021695235.1, XP_001654493.2, XP_021699064.1, XP_021699040.1, XP_021699034.1, XP_021694254.1, XP_021699041.1, XP_021699035.1, XP_001654930.1